PWY-7581, PWY0-1324, P441-PWY, GLCMANNANAUT-PWY in an organism or community that the file does not name
Subsystem of Generated from BioCyc Pathway/Genome Database (bernardnguyen/RetSynth), a genome-scale metabolic model of an organism or community that the file does not name. It holds 8 reactions and 4 genes.

1. ACNEULY-RXN-CPD0-1122//CPD-13462/PYRUVATE.30., EC 4.1.3.3
   N-acetyl-alpha-neuraminate <=> N-acetyl-alpha-D-mannosamine + pyruvate  (CCO-CYTOSOL)
   Genes: (b3225) or (G-43738) or (G-43729) or (G-9980)

2. ACNEULY-RXN-CPD0-1123//CPD-13462/PYRUVATE.30., EC 4.1.3.3
   N-acetyl-beta-neuraminate <=> N-acetyl-alpha-D-mannosamine + pyruvate  (CCO-CYTOSOL)
   Genes: (b3225) or (G-43738) or (G-43729) or (G-9980)

3. ACNEULY-RXN-N-ACETYLNEURAMINATE//CPD-13462/PYRUVATE.40., EC 4.1.3.3
   N-acetylneuraminate <=> N-acetyl-alpha-D-mannosamine + pyruvate  (CCO-CYTOSOL)
   Genes: (b3225) or (G-43738) or (G-43729) or (G-9980)

4. ACNEULY-RXN-CPD0-1122//N-ACETYL-D-MANNOSAMINE/PYRUVATE.43., EC 4.1.3.3
   N-acetyl-alpha-neuraminate <=> N-acetyl-beta-D-mannosamine + pyruvate  (CCO-CYTOSOL)
   Genes: (b3225) or (G-43738) or (G-43729) or (G-9980)

5. ACNEULY-RXN-N-ACETYLNEURAMINATE//N-ACETYL-D-MANNOSAMINE/PYRUVATE.53., EC 4.1.3.3
   N-acetylneuraminate <=> N-acetyl-beta-D-mannosamine + pyruvate  (CCO-CYTOSOL)
   Genes: (b3225) or (G-43738) or (G-43729) or (G-9980)

6. ACNEULY-RXN-CPD0-1122//N-acetyl-D-mannosamine/PYRUVATE.43., EC 4.1.3.3
   N-acetyl-alpha-neuraminate <=> N-Acetyl-D-mannosamine + pyruvate  (CCO-CYTOSOL)
   Genes: (b3225) or (G-43738) or (G-43729) or (G-9980)

7. ACNEULY-RXN-CPD0-1123//N-acetyl-D-mannosamine/PYRUVATE.43., EC 4.1.3.3
   N-acetyl-beta-neuraminate <=> N-Acetyl-D-mannosamine + pyruvate  (CCO-CYTOSOL)
   Genes: (b3225) or (G-43738) or (G-43729) or (G-9980)

8. D-Mannitol:NAD+ 2-oxidoreductase, EC 4.1.3.3
   N-acetylneuraminate <=> N-Acetyl-D-mannosamine + pyruvate  (CCO-CYTOSOL)
   Genes: (b3225) or (G-43738) or (G-43729) or (G-9980)